One subsystem of Parageobacillus thermoglucosidasius NCIMB 11955 genome-scale model (HaijiaoShi/BIM), a genome-scale metabolic model of Parageobacillus thermoglucosidasius: 5 reactions and 6 genes.

1. L-glutamate:NAD+ oxidoreductase (deaminating), EC 1.4.1.2, 1.4.1.3
   H2O + L-Glutamate + NAD+ => Ammonium + 2-Oxoglutarate + NADH + H+  (cytosol)
   Genes: G_RTMO00422 [RTMO00422] or G_RTMO02528 [RTMO02528]

2. glutamate racemase, EC 5.1.1.3
   L-Glutamate <=> D-Glutamate  (cytosol)
   Genes: G_RTMO02705 [RTMO02705]

3. UDP-N-acetylmuramoyl-L-alanine:D-glutamate ligase(ADP-forming), EC 6.3.2.9
   D-Glutamate + ATP + UDP-N-acetylmuramoyl-L-alanine => UDP-N-acetylmuramoyl-L-alanyl-D-glutamate + H+ + ADP + Orthophosphate  (cytosol)
   Genes: G_RTMO04095 [RTMO04095]

4. L-Asparagine amidohydrolase, EC 3.5.1.38, 3.5.5.4, 3.5.1.1
   H2O + L-Asparagine => Ammonium + L-Aspartate  (cytosol)
   Genes: G_RTMO04284 [RTMO04284]

5. UDP-N-acetylmuramate:L-alanine ligase (ADP-forming), EC 6.3.2.8
   ATP + L-Alanine + UDP-N-acetylmuramate => UDP-N-acetylmuramoyl-L-alanine + H+ + ADP + Orthophosphate  (cytosol)
   Genes: G_RTMO02393 [RTMO02393]

Genes: G_RTMO00422, G_RTMO02528, G_RTMO02705, G_RTMO04284, G_RTMO04095, G_RTMO02393

Subsystem: 00471 - D-Glutamine and D-glutamate metabolism